A KEGG organism pathway
Organism: Alteromonas mediterranea 615 (Prokaryotes > Bacteria > other Gammaproteobacteria > Alteromonas)
Genes are placed on KEGG's reference pathway by orthology. The organism may not use every step.

## Genes
  I633_19140: preprotein translocase subunit SecE [K03073]
  I633_09845: protein-export membrane protein secG [K03075]
  secD (I633_14340): preprotein translocase subunit SecD [K03072]
  I633_14335: protein-export membrane protein SecF [K03074]
  yajC (I633_14345): preprotein translocase subunit YajC [K03210]
  I633_21515: inner membrane protein [K03217]
  I633_02450: preprotein translocase subunit SecB [K03071]
  I633_06670: signal recognition particle protein [K03106; EC 3.6.5.4]
  I633_18880: signal recognition particle GTPase [K03110]
  I633_02540: twin arginine translocase protein A [K03116]
  I633_02545: sec-independent translocase [K03117]
  I633_02550: Sec-independent periplasmic protein translocation protein TatC [K03118]
  I633_13840: signal peptidase I [K03100; EC 3.4.21.89]
  I633_14005: lipoprotein signal peptidase [K03101; EC 3.4.23.36]

Name of this pathway: Protein export - Alteromonas mediterranea 615
KEGG pathway amh03060
Class: Genetic Information Processing > Folding, sorting and degradation

The protein export is the active transport of proteins from the cytoplasm to the exterior of the cell, or to the periplasmic compartment in Gram-negative bacteria. The sec dependent pathway is the general protein export system that transports newly synthesized proteins into or across the cell membrane. The translocation channel is formed from a conserved trimeric membrane protein complex, called the Sec61/SecY complex. The twin-arginine translocation (Tat) pathway is another protein transport system that transports folded proteins in bacteria, archaea, and chloroplasts. Many Tat systems comprise three functionally different membrane proteins, TatA, TatB, and TatC, but TatA and TatE seem to have overlapping functions, with TatA having by far the more important role.
